One subsystem of iCTH775 (maranasgroup/iCTH669), a genome-scale metabolic model of an organism or community that the file does not name: 4 reactions and 5 genes.
The model file names no subsystems; reactions are grouped by the subsystem or pathway that their identifiers have in BiGG, VMH, KEGG or MetaCyc, so a group may be only a fragment of its pathway.

reaction | equation | compartment | EC | gene rule | PMID
Butanal:NAD+ oxidoreductase (CoA-acylating) | Butyryl CoA c + H plus c + NADH_c => Butanal_c + CoA_c + NAD_c | cytosol | 1.2.1.10, 1.2.1.57 | CLO1313_RS09095_CDS_1 | -
(R,R)-Butane-2,3-diol:NAD+ oxidoreductase | ACTN + H plus c + NADH_c => BDOH_c + NAD_c | cytosol | 1.1.1.4 | - | -
2-hydroxyglutaryl-CoA dehydratase | Glutaconyl 1 CoA c + H2O_c + H plus c <=> 2 Hydroxyglutaryl CoA c | cytosol | 4.2.1.- | CLO1313_RS15230_CDS_1 or CLO1313_RS01215_CDS_1 or CLO1313_RS14765_CDS_1 or CLO1313_RS03370_CDS_1 | -
meso-2,3-butanediol:NAD+ oxidoreductase | ACTN + H plus c + NADH_c => S S 2 3 Butanediol c + NAD_c | cytosol | 1.1.1.5 | - | -

Subsystem: Butanoate metabolism